One subsystem of Path2Models BMID000000140860, a genome-scale metabolic model of Myxococcus xanthus (strain DK 1622): 27 reactions and 59 genes.
The model assigns no subsystems; reactions are grouped by the KEGG pathway of their KEGG reaction, so a group may be only a fragment of its pathway. Arrows are two-way because the pipeline did not curate directions.

1. selenophosphate:L-seryl-tRNASec selenium transferase, EC 2.9.1.1
   H(+) + phosphate + L-selenocysteinyl-tRNA(Sec) ⇌ selenophosphate + L-seryl-tRNA(Sec)  (intracellular)
   Genes: selA or MetaCyc_GIWU_3317_MONOMER

2. L-serine:tRNASec ligase (AMP-forming), EC 6.1.1.11
   H(+) + ATP + L-serine + tRNA(Sec) ⇌ diphosphate(3-) + AMP + L-seryl-tRNA(Sec)  (intracellular)
   Genes: serS or MetaCyc_GIWU_1922_MONOMER

3. L-glutamate:tRNA(Glu) ligase (AMP-forming), EC 6.1.1.17, 6.1.1.24
   ATP + L-glutamate + tRNA(Glu) ⇌ diphosphate(3-) + AMP + L-glutamyl-tRNA(Glu)  (intracellular)
   Genes: gluQRS or gltX or MetaCyc_GIWU_2652_MONOMER

4. Glu-tRNA(Gln):L-glutamine amido-ligase(ADP-forming), EC 6.3.5.7
   H2O + ATP + L-glutamine zwitterion + L-glutamyl-tRNA(Glu) ⇌ 2 H(+) + ADP + L-glutamate + Gln-tRNA(Gln) + phosphate  (intracellular)
   Genes: gatC or gatA or gatB or MetaCyc_GIWU_1449_MONOMER or MetaCyc_GIWU_1450_MONOMER or MetaCyc_GIWU_1451_MONOMER

5. L-Glutamine:tRNA(Gln) ligase (AMP-forming), EC 6.1.1.18
   H(+) + diphosphate(3-) + AMP + Gln-tRNA(Gln) ⇌ ATP + L-glutamine zwitterion + tRNA(Gln)  (intracellular)
   Genes: MXAN_RS11420 or MetaCyc_GIWU_2341_MONOMER

6. Asp-tRNA(Asn):L-glutamine amido-ligase (ADP-forming), EC 6.3.5.6
   H2O + ATP + L-glutamine zwitterion + L-aspartyl-tRNA(Asn) ⇌ 2 H(+) + ADP + L-glutamate + Asn-tRNA(Asn) + phosphate  (intracellular)
   Genes: gatC or gatA or gatB or MetaCyc_GIWU_1449_MONOMER

7. L-Asparagine:tRNA(Asn) ligase (AMP-forming), EC 6.1.1.22
   H(+) + diphosphate(3-) + AMP + Asn-tRNA(Asn) ⇌ L-asparagine zwitterion + ATP + tRNA(Asn)  (intracellular)
   Genes: asnS or MetaCyc_GIWU_2276_MONOMER

8. L-Aspartate:tRNAAsp ligase (AMP-forming), EC 6.1.1.-, 6.1.1.23
   ATP + L-aspartate(1-) + tRNA(Asn) ⇌ diphosphate(3-) + AMP + L-aspartyl-tRNA(Asn)  (intracellular)

9. L-Aspartate:tRNA(Asp) ligase (AMP-forming), EC 6.1.1.12, 6.1.1.23
   ATP + L-aspartate(1-) + tRNA(Asp) ⇌ diphosphate(3-) + AMP + L-aspartyl-tRNA(Asn)  (intracellular)
   Genes: aspS or MetaCyc_GIWU_4648_MONOMER

10. L-Isoleucine:tRNA(Ile) ligase (AMP-forming), EC 6.1.1.5
   H(+) + diphosphate(3-) + AMP + L-isoleucyl-tRNA(Ile) ⇌ L-isoleucine zwitterion + ATP + tRNA(Ile)  (intracellular)
   Genes: ileS or ileS or MetaCyc_GIWU_353_MONOMER

11. L-Histidine:tRNA(His) ligase (AMP-forming), EC 6.1.1.21
   H(+) + diphosphate(3-) + AMP + L-histidyl-tRNA(His) ⇌ L-histidine zwitterion + ATP + tRNA(His)  (intracellular)
   Genes: hisS or MetaCyc_GIWU_3693_MONOMER

12. L-Phenylalanine:tRNA(Ala) ligase (AMP-forming), EC 6.1.1.20
   H(+) + diphosphate(3-) + AMP + L-phenylalanyl-tRNA(Phe) ⇌ ATP + tRNA(Phe) + L-phenylalanine  (intracellular)
   Genes: pheS or pheT or MetaCyc_GIWU_3563_MONOMER or MetaCyc_GIWU_3564_MONOMER

13. L-Arginine:tRNA(Arg) ligase (AMP-forming), EC 6.1.1.19
   2 H(+) + diphosphate(3-) + AMP + Arg-tRNA(Arg) ⇌ ATP + L-argininium(1+) + tRNA(Arg)  (intracellular)
   Genes: argS or MetaCyc_GIWU_3261_MONOMER

14. L-Cysteine:tRNA(Cys) ligase (AMP-forming), EC 6.1.1.16
   H(+) + ATP + L-cysteine zwitterion + tRNA(Cys) ⇌ diphosphate(3-) + AMP + L-cysteinyl-tRNA(Cys)  (intracellular)
   Genes: cysS or MXAN_RS30450 or MetaCyc_GIWU_2607_MONOMER

15. glycine:tRNA(Gly) ligase (AMP-forming), EC 6.1.1.14
   H(+) + diphosphate(3-) + AMP + glycyl-tRNA(Gly) ⇌ glycine + ATP + tRNA(Gly)  (intracellular)
   Genes: glyQ or glyS or MetaCyc_GIWU_3073_MONOMER or MetaCyc_GIWU_3074_MONOMER

16. L-Serine:tRNA(Ser) ligase (AMP-forming), EC 6.1.1.11
   H(+) + diphosphate(3-) + AMP + L-seryl-tRNA(Ser) ⇌ ATP + L-serine + tRNA(Ser)  (intracellular)
   Genes: serS or MetaCyc_GIWU_1922_MONOMER

17. L-Methionine:tRNAMet ligase (AMP-forming), EC 6.1.1.10
   H(+) + diphosphate(3-) + AMP + Met-tRNA(Met) ⇌ ATP + L-methionine zwitterion + tRNA(Met)  (intracellular)
   Genes: metG or MetaCyc_GIWU_2781_MONOMER

18. L-Valine:tRNAVal ligase (AMP-forming), EC 6.1.1.9
   H(+) + diphosphate(3-) + AMP + L-valyl-tRNA(Val) ⇌ L-valine zwitterion + ATP + tRNA(Val)  (intracellular)
   Genes: MXAN_RS21660 or MetaCyc_GIWU_4424_MONOMER

19. L-Alanine:tRNA(Ala) ligase (AMP-forming), EC 6.1.1.7
   H(+) + diphosphate(3-) + AMP + Ala-tRNA(Ala) ⇌ ATP + L-alanine zwitterion + tRNA(Ala)  (intracellular)
   Genes: alaS or MetaCyc_GIWU_5759_MONOMER

20. L-Lysine:tRNALys ligase (AMP-forming), EC 6.1.1.6
   H(+) + ATP + L-lysinium(1+) + MNXM95609 ⇌ diphosphate(3-) + AMP + L-lysyl-tRNA(Lys)  (intracellular)
   Genes: lysS or epmA or MetaCyc_GIWU_5537_MONOMER or MetaCyc_GIWU_4695_MONOMER

21. L-Leucine:tRNA(Leu) ligase (AMP-forming), EC 6.1.1.4
   H(+) + diphosphate(3-) + AMP + Leu-tRNA(Leu) ⇌ L-leucine zwitterion + ATP + tRNA(Leu)  (intracellular)
   Genes: leuS or leuS or MetaCyc_GIWU_4016_MONOMER or MetaCyc_GIWU_4710_MONOMER

22. L-Threonine:tRNA(Thr) ligase (AMP-forming), EC 6.1.1.3
   H(+) + diphosphate(3-) + AMP + L-threonyl-tRNA(Thr) ⇌ L-threonine zwitterion + ATP + tRNA(Thr)  (intracellular)
   Genes: thrS or thrS or MetaCyc_GIWU_2330_MONOMER or MetaCyc_GIWU_3560_MONOMER

23. L-Tryptophan -tRNA(Trp) ligase (AMP-forming), EC 6.1.1.2
   H(+) + diphosphate(3-) + AMP + L-tryptophyl-tRNA(Trp) ⇌ ATP + tRNA(Trp) + L-tryptophan zwitterion  (intracellular)
   Genes: trpS or MetaCyc_GIWU_3810_MONOMER

24. L-Tyrosine:tRNA(Tyr) ligase (AMP-forming), EC 6.1.1.1
   H(+) + diphosphate(3-) + AMP + L-tyrosyl-tRNA(Tyr) ⇌ ATP + L-tyrosine zwitterion + tRNA(Tyr)  (intracellular)
   Genes: tyrS or MetaCyc_GIWU_2949_MONOMER

25. L-proline:tRNA(Pro) ligase (AMP-forming), EC 6.1.1.15
   H(+) + diphosphate(3-) + AMP + L-prolyl-tRNA(Pro) ⇌ L-proline + ATP + tRNA(Pro)  (intracellular)
   Genes: proS or MetaCyc_GIWU_6597_MONOMER

26. L-Glutamate:tRNA(Gln) ligase (AMP-forming), EC 6.1.1.24
   H(+) + ATP + tRNA(Gln) + L-glutamate ⇌ diphosphate(3-) + AMP + L-glutamyl-tRNA(Glu)  (intracellular)
   Genes: MetaCyc_GIWU_2652_MONOMER

27. 10-Formyltetrahydrofolate:L-methionyl-tRNA N-formyltransferase, EC 2.1.2.9
   (6S)-5,6,7,8-tetrahydrofolate + N-formylmethionyl-tRNA(fMet) ⇌ 10-formyltetrahydrofolate(2-) + Met-tRNA(Met)  (intracellular)
   Genes: fmt

Subsystem: Aminoacyl-tRNA biosynthesis